Cardiolipin Biosynthesis CL(18:4(6Z,9Z,12Z,15Z)/18:1(9Z)/16:0/20:3(11Z,14Z,17Z)) (SMP0660235)

Organism: Rattus norvegicus
Category: Metabolite Pathway / Metabolic

Summary
Cardiolipin (CL) is an important component of the inner mitochondrial membrane where it constitutes about 20% of the total lipid composition. It is essential for the optimal function of numerous enzymes that are involved in mitochondrial energy metabolism (Wikipedia). Cardiolipin biosynthesis occurs mainly in the mitochondria, but there also exists an alternative synthesis route for CDP-diacylglycerol that takes place in the endoplasmic reticulum. This second route may supplement this pathway. All membrane-localized enzymes are coloured dark green in the image. First, dihydroxyacetone phosphate (or glycerone phosphate) from glycolysis is used by the cytosolic enzyme glycerol-3-phosphate dehydrogenase [NAD(+)] to synthesize sn-glycerol 3-phosphate. Second, the mitochondrial outer membrane enzyme glycerol-3-phosphate acyltransferase esterifies an acyl-group to the sn-1 position of sn-glycerol 3-phosphate to form 1-acyl-sn-glycerol 3-phosphate (lysophosphatidic acid or LPA). Third, the enzyme 1-acyl-sn-glycerol-3-phosphate acyltransferase converts LPA into phosphatidic acid (PA or 1,2-diacyl-sn-glycerol 3-phosphate) by esterifying an acyl-group to the sn-2 position of the glycerol backbone. PA is then transferred to the inner mitochondrial membrane to continue cardiolipin synthesis. Fourth, magnesium-dependent phosphatidate cytidylyltransferase catalyzes the conversion of PA into CDP-diacylglycerol. Fifth, CDP-diacylglycerol--glycerol-3-phosphate 3-phosphatidyltransferase synthesizes phosphatidylglycerophosphate (PGP). Sixth, phosphatidylglycerophosphatase and protein-tyrosine phosphatase dephosphorylates PGP to form phosphatidylglycerol (PG). Last, cardiolipin synthase catalyzes the synthesis of cardiolipin by transferring a phosphatidyl group from a second CDP-diacylglycerol to PG. It requires a divalent metal cation cofactor.

References
PMID 15057822, PMID 22673903, PMID 15489334, PMID 15632090